Bifidobacterium dentium ATCC 27678 (cgj-tang/MAMBO_MCMC_run): Glycolysis / Gluconeogenesis
Organism: Bifidobacterium dentium ATCC 27678
18 reactions and 14 genes.
The model file names no subsystems; reactions are grouped by the subsystem or pathway that their identifiers have in BiGG, VMH, KEGG or MetaCyc, so a group may be only a fragment of its pathway.

- H2O + Salicin 6-phosphate → 2-(Hydroxymethyl)phenol + D-Glucose 6-phosphate in the cytosol. 6-phospho-beta-glucosidase (EC 3.2.1.86), no gene assigned.
- D-Glucose 6-phosphate ⇌ D-Fructose 6-phosphate in the cytosol. glucose-6-phosphate isomerase (EC 5.3.1.9), encoded by 6666666.58910.peg.399 [g221].
- beta-D-glucose 6-phosphate ⇌ D-Fructose 6-phosphate in the cytosol. beta-D-Glucose 6-phosphate ketol-isomerase (EC 5.3.1.9), encoded by 6666666.58910.peg.399 [g221].
- ATP + D-Fructose 6-phosphate → ADP + D-Fructose 1,6-bisphosphate + H+ in the cytosol. phosphofructokinase (EC 2.7.1.11), no gene assigned.
- D-Fructose 1,6-bisphosphate ⇌ Dihydroxyacetone phosphate + Glyceraldehyde 3-phosphate in the cytosol. fructose-bisphosphate aldolase (EC 4.1.2.13), encoded by 6666666.58910.peg.644 [g206].
- Dihydroxyacetone phosphate ⇌ Glyceraldehyde 3-phosphate in the cytosol. triose-phosphate isomerase (EC 5.3.1.1), encoded by 6666666.58910.peg.1823 [g459].
- Glyceraldehyde 3-phosphate + NAD+ + phosphate ⇌ 3-Phospho-D-glyceroyl phosphate + H+ + NADH in the cytosol. glyceraldehyde-3-phosphate dehydrogenase (EC 1.2.1.12), encoded by 6666666.58910.peg.1458 [g199].
- 3-Phospho-D-glycerate + ATP ⇌ 3-Phospho-D-glyceroyl phosphate + ADP in the cytosol. phosphoglycerate kinase (EC 2.7.2.3), encoded by 6666666.58910.peg.1824 [g376].
- D-Glycerate 2-phosphate ⇌ H2O + Phosphoenolpyruvate in the cytosol. enolase (EC 4.2.1.11), encoded by 6666666.58910.peg.2086 [g203].
- ADP + H+ + Phosphoenolpyruvate → ATP + pyruvate in the cytosol. pyruvate kinase (EC 3.4.2.1), encoded by 6666666.58910.peg.2051 [g415].
- (S)-lactate + NAD+ ⇌ H+ + NADH + pyruvate in the cytosol. L-lactate dehydrogenase (EC 1.1.1.27), encoded by 6666666.58910.peg.1415 [g312].
- Dihydrolipolprotein + NAD+ → H+ + Lipoylprotein + NADH in the cytosol. glycine-cleavage complex (EC 1.8.1.4), encoded by 6666666.58910.peg.1176 [g232] or 6666666.58910.peg.1176 [g232].
- ATP + D-Glucose 1-phosphate + H+ → ADP alpha-D-glucoside(2-) + Diphosphate in the cytosol. glucose-1-phosphate adenylyltransferase (EC 2.7.7.27), encoded by 6666666.58910.peg.1920 [g241].
- D-glucose + triphosphate(5-) → D-Glucose 6-phosphate + H+ + Diphosphate in the cytosol. Polyphosphate glucokinase (EC 2.7.1.63), encoded by 6666666.58910.peg.1628 [g242].
- ATP + D-glucose → ADP + D-Glucose 6-phosphate + H+ in the cytosol. hexokinase (D-glucose:ATP) (EC 1.1.1.35), no gene assigned.
- dihydrolipoamide + NAD+ → H+ + lipoamide + NADH in the cytosol. pyruvate dehydrogenase (dihydrolipoamide dehydrogenase) (EC 1.8.1.4), encoded by 6666666.58910.peg.1661 [g57].
- D-Glycerate 2-phosphate ⇌ 3-Phospho-D-glycerate in the cytosol. phosphoglycerate mutase (EC 5.4.2.1), encoded by 6666666.58910.peg.225 [g379].
- D-Glyceraldehyde + H2O + NAD+ ⇌ D-glycerate + 2 H+ + NADH in the cytosol. D-Glyceraldehyde:NAD+ oxidoreductase Glycerolipid metabolism EC:1.2.1.3, encoded by 6666666.58910.peg.830 [g13].